Methane metabolism in an organism or community that the file does not name
Subsystem of GCM_P1_P3 (itsamit/GCM), a genome-scale metabolic model of an organism or community that the file does not name. It holds 6 reactions and 7 genes.
The model file names no subsystems; reactions are grouped by the subsystem or pathway that their identifiers have in BiGG, VMH, KEGG or MetaCyc, so a group may be only a fragment of its pathway.

1. D arabino hex 3 ulose 6 phosphate isomerase, EC 5.3.1.27
   D-arabino-6-Phospho-hex-3-ulose <-> D-fructose-6-phosphate  (c0csp)
   Genes: fig|6666666.1000126.peg.3298

2. ATP:D-fructose-6-phosphate 1-phosphotransferase, EC 2.7.1.11
   D-fructose-6-phosphate + ATP <-> D-fructose-1,6-bisphosphate + ADP + H+  (c0csp)
   Genes: fig|6666666.1000126.peg.1037

3. D fructose 1 6 bisphosphate D glyceraldehyde 3 phosphate lyase glycerone phosphate forming, EC 4.1.2.13
   D-fructose-1,6-bisphosphate <-> Glycerone-phosphate + Glyceraldehyde3-phosphate  (c0csp)
   Genes: fig|6666666.1000126.peg.2238

4. ATP:D-fructose-6-phosphate 1-phosphotransferase, EC 2.7.1.11
   D-fructose-6-phosphate + ATP <-> D-fructose-1,6-bisphosphate + ADP + H+  (c0ml)
   Genes: fig|6666666.1000594.peg.1535

5. D-Fructose-1,6-bisphosphate 1-phosphohydrolase, EC 3.1.3.11
   H2O + D-fructose-1,6-bisphosphate -> Phosphate + D-fructose-6-phosphate  (c0ml)
   Genes: fig|6666666.1000594.peg.356

6. D fructose 1 6 bisphosphate D glyceraldehyde 3 phosphate lyase glycerone phosphate forming, EC 4.1.2.13
   D-fructose-1,6-bisphosphate <-> Glycerone-phosphate + Glyceraldehyde3-phosphate  (c0ml)
   Genes: fig|6666666.1000594.peg.664 or fig|6666666.1000594.peg.1429

Genes: fig|6666666.1000594.peg.1535, fig|6666666.1000594.peg.356, fig|6666666.1000594.peg.664, fig|6666666.1000594.peg.1429, fig|6666666.1000126.peg.1037, fig|6666666.1000126.peg.2238, fig|6666666.1000126.peg.3298